One subsystem of SRR9220085.asm1 (Gibbons-Lab/2021_microbiome_course_data), a genome-scale metabolic model of an organism or community that the file does not name: 34 reactions and 5 genes.
The model file names no subsystems; reactions are grouped by the subsystem or pathway that their identifiers have in BiGG, VMH, KEGG or MetaCyc, so a group may be only a fragment of its pathway.

- Acetyl-CoA + Hexanoyl-CoA (n-C6:0CoA) <-> 3-Oxooctanoyl-CoA + CoA in the cytosol. Acetyl-CoA C-acyltransferase (hexanoyl-CoA) (r) (EC 2.3.1.9), no gene assigned.
- 3-Oxooctanoyl-CoA + H+ + NADH <-> (S)-3-Hydroxyoctanoyl-CoA + NAD+ in the cytosol. 3-hydroxyacyl-CoA dehydrogenase (3-oxooctanoyl-CoA) (EC 1.1.1.211, 1.1.1.35), encoded by k141_11_239.
- (S)-3-Hydroxyoctanoyl-CoA <-> H2O + Trans-Oct-2-enoyl-CoA in the cytosol. 3-hydroxyacyl-CoA dehydratase (3-hydroxyoctanoyl-CoA) (EC 4.2.1.17, 4.2.1.74), encoded by k141_11_239.
- (S)-3-Hydroxyoctanoyl-CoA + NAD+ -> 3-Oxooctanoyl-CoA + H+ + NADH in the cytosol. 3-hydroxyacyl-CoA dehydrogenase (3-oxooctanoyl-CoA) (EC 1.1.1.211, 1.1.1.35), encoded by k141_11_239.
- Acetyl-CoA + ATP + Bicarbonate -> ADP + H+ + Malonyl CoA + Phosphate in the cytosol. Acetyl-CoA carboxylase (EC 6.4.1.2), encoded by k141_23_194 or k141_23_195 or (k141_23_194 and k141_23_195).
- Acyl carrier protein + Malonyl CoA <-> CoA + Malonyl-[acyl-carrier protein] in the cytosol. Malonyl-CoA-ACP transacylase (EC 2.3.1.-, 2.3.1.0, 2.3.1.39, 2.3.1.85, 2.3.1.86), encoded by k141_23_193.
- FAD + Palmitoyl-CoA (n-C16:0CoA) <-> FADH2 + Trans-Hexadec-2-enoyl-CoA in the cytosol. Acyl-CoA dehydrogenase (hexadecanoyl-CoA) (EC 1.3.3.6, 1.3.8.7, 1.3.8.8, 1.3.8.9, 1.3.99.-, 1.3.99.3), no gene assigned.
- Hexadecenoyl-CoA (n-C16:1CoA) <-> Trans-Hexadec-2-enoyl-CoA in the cytosol. 3-cis-2-trans-enoyl-CoA isomerase (EC 5.3.3.8), encoded by k141_11_239.
- (S)-3-Hydroxyhexadecanoyl-CoA <-> H2O + Trans-Hexadec-2-enoyl-CoA in the cytosol. 3-hydroxyacyl-CoA dehydratase (3-hydroxyhexadecanoyl-CoA) (EC 4.2.1.17, 4.2.1.74), encoded by k141_11_239.
- Acetyl-CoA + Oxalate <-> Acetate + Oxalyl-CoA in the cytosol. Acetyl-CoA:oxalate CoA-transferase, encoded by k141_17_71.
- Tetradecenoyl-CoA (n-C14:1CoA) <-> Trans-Tetradec-2-enoyl-CoA in the cytosol. 3-cis-2-trans-enoyl-CoA isomerase (EC 5.3.3.8), encoded by k141_11_239.
- (S)-3-Hydroxytetradecanoyl-CoA <-> H2O + Trans-Tetradec-2-enoyl-CoA in the cytosol. 3-hydroxyacyl-CoA dehydratase (3-hydroxytetradecanoyl-CoA) (EC 4.2.1.17, 4.2.1.74), encoded by k141_11_239.
- Octadecenoyl-CoA (n-C18:1CoA) <-> Trans-Octadec-2-enoyl-CoA in the cytosol. 3-cis-2-trans-enoyl-CoA isomerase (EC 5.3.3.8), encoded by k141_11_239.
- (S)-3-Hydroxyoctadecanoyl-CoA <-> H2O + Trans-Octadec-2-enoyl-CoA in the cytosol. 3-hydroxyacyl-CoA dehydratase (3-hydroxyoctadecanoyl-CoA) (EC 4.2.1.134, 4.2.1.17), encoded by k141_11_239.
- 3-Ocopentanoyl-CoA + H+ + NADH <-> 3-Hydroxypentoyl-CoA + NAD+ in the cytosol. 3-hydroxyacyl-CoA dehydrogenase (3-hydroxyacyl-CoA dehydrogenase (3-oxovaleryl-CoA)), encoded by k141_11_239.
- 3-Hydroxypentoyl-CoA <-> H2O + Pent-2-enoyl-CoA in the cytosol. 3-hydroxyacyl-CoA dehydratase (3-hydroxypentanoyl-CoA), encoded by k141_11_239.
- (S)-3-Hydroxybutanoyl-CoA <-> Crotonoyl-CoA + H2O in the cytosol. 3-hydroxyacyl-CoA dehydratase (3-hydroxybutanoyl-CoA) (EC 4.2.1.150, 4.2.1.17, 4.2.1.55), encoded by k141_11_239.
- (S)-3-Hydroxyhexanoyl-CoA <-> H2O + Trans-Hex-2-enoyl-CoA in the cytosol. 3-hydroxyacyl-CoA dehydratase (3-hydroxyhexanoyl-CoA) (EC 4.2.1.17, 4.2.1.74), encoded by k141_11_239.
- (S)-3-Hydroxydecanoyl-CoA <-> Trans-Dec-2-enoyl-CoA + H2O in the cytosol. 3-hydroxyacyl-CoA dehydratase (3-hydroxydecanoyl-CoA) (EC 4.2.1.17, 4.2.1.74), encoded by k141_11_239.
- (S)-3-Hydroxydodecanoyl-CoA <-> Trans-Dodec-2-enoyl-CoA + H2O in the cytosol. 3-hydroxyacyl-CoA dehydratase (3-hydroxydodecanoyl-CoA) (EC 4.2.1.17, 4.2.1.74), encoded by k141_11_239.
- Acetoacetyl-CoA + H+ + NADH <-> (S)-3-Hydroxybutanoyl-CoA + NAD+ in the cytosol. 3-hydroxyacyl-CoA dehydrogenase (acetoacetyl-CoA) (EC 1.1.1.35), encoded by k141_11_239.
- (S)-3-Hydroxybutanoyl-CoA + NAD+ -> Acetoacetyl-CoA + H+ + NADH in the cytosol. 3-hydroxyacyl-CoA dehydrogenase (acetoacetyl-CoA) (EC 1.1.1.35), encoded by k141_11_239.
- 3-Oxohexanoyl-CoA + H+ + NADH <-> (S)-3-Hydroxyhexanoyl-CoA + NAD+ in the cytosol. 3-hydroxyacyl-CoA dehydrogenase (3-oxohexanoyl-CoA) (EC 1.1.1.211, 1.1.1.35), encoded by k141_11_239.
- (S)-3-Hydroxyhexanoyl-CoA + NAD+ -> 3-Oxohexanoyl-CoA + H+ + NADH in the cytosol. 3-hydroxyacyl-CoA dehydrogenase (3-oxohexanoyl-CoA) (EC 1.1.1.211, 1.1.1.35), encoded by k141_11_239.
- 3-Oxodecanoyl-CoA + H+ + NADH <-> (S)-3-Hydroxydecanoyl-CoA + NAD+ in the cytosol. 3-hydroxyacyl-CoA dehydrogenase (3-oxodecanoyl-CoA) (EC 1.1.1.211, 1.1.1.35), encoded by k141_11_239.
- (S)-3-Hydroxydecanoyl-CoA + NAD+ -> 3-Oxodecanoyl-CoA + H+ + NADH in the cytosol. 3-hydroxyacyl-CoA dehydrogenase (3-oxodecanoyl-CoA) (EC 1.1.1.211, 1.1.1.35), encoded by k141_11_239.
- 3-Oxododecanoyl-CoA + H+ + NADH <-> (S)-3-Hydroxydodecanoyl-CoA + NAD+ in the cytosol. 3-hydroxyacyl-CoA dehydrogenase (3-oxododecanoyl-CoA) (EC 1.1.1.211, 1.1.1.35), encoded by k141_11_239.
- (S)-3-Hydroxydodecanoyl-CoA + NAD+ -> 3-Oxododecanoyl-CoA + H+ + NADH in the cytosol. 3-hydroxyacyl-CoA dehydrogenase (3-oxododecanoyl-CoA) (EC 1.1.1.211, 1.1.1.35), encoded by k141_11_239.
- 3-Oxotetradecanoyl-CoA + H+ + NADH <-> (S)-3-Hydroxytetradecanoyl-CoA + NAD+ in the cytosol. 3-hydroxyacyl-CoA dehydrogenase (3-oxotetradecanoyl-CoA) (EC 1.1.1.211, 1.1.1.35), encoded by k141_11_239.
- (S)-3-Hydroxytetradecanoyl-CoA + NAD+ -> 3-Oxotetradecanoyl-CoA + H+ + NADH in the cytosol. 3-hydroxyacyl-CoA dehydrogenase (3-oxotetradecanoyl-CoA) (EC 1.1.1.211, 1.1.1.35), encoded by k141_11_239.
- 3-Oxohexadecanoyl-CoA + H+ + NADH <-> (S)-3-Hydroxyhexadecanoyl-CoA + NAD+ in the cytosol. 3-hydroxyacyl-CoA dehydrogenase (3-oxohexadecanoyl-CoA) (EC 1.1.1.211, 1.1.1.35), encoded by k141_11_239.
- (S)-3-Hydroxyhexadecanoyl-CoA + NAD+ -> 3-Oxohexadecanoyl-CoA + H+ + NADH in the cytosol. 3-hydroxyacyl-CoA dehydrogenase (3-oxohexadecanoyl-CoA) (EC 1.1.1.211, 1.1.1.35), encoded by k141_11_239.
- 3-Oxooctadecanoyl-CoA + H+ + NADH <-> (S)-3-Hydroxyoctadecanoyl-CoA + NAD+ in the cytosol. 3-hydroxyacyl-CoA dehydrogenase (3-oxooctadecanoyl-CoA), peroxisomal (EC 1.1.1.35), encoded by k141_11_239.
- (S)-3-Hydroxyoctadecanoyl-CoA + NAD+ -> 3-Oxooctadecanoyl-CoA + H+ + NADH in the cytosol. 3-hydroxyacyl-CoA dehydrogenase (3-oxooctadecanoyl-CoA) (EC 1.1.1.35), encoded by k141_11_239.

Subsystem: Membrane Lipid Metabolism